One subsystem of 2_Group2_ENRICHMENT (AuReMe/MeneVal), a genome-scale metabolic model of an organism or community that the file does not name: 4 reactions and 4 genes.
The model file names no subsystems; reactions are grouped by the subsystem or pathway that their identifiers have in BiGG, VMH, KEGG or MetaCyc, so a group may be only a fragment of its pathway.

- L-carnitine + ATP + coenzyme A → AMP + diphosphate + (R)-carnitinyl-CoA in the cytosol. Probable crotonobetaine/carnitine-CoA ligase, encoded by c0046.
- (R)-carnitinyl-CoA ⇌ crotonobetainyl-CoA + H2O in the cytosol. Carnitinyl-CoA dehydratase, encoded by c0045.
- a reduced electron-transfer flavoprotein + crotonobetainyl-CoA → an oxidized electron-transfer flavoprotein + γ-butyrobetainyl-CoA + H+ in the cytosol. Crotonobetainyl-CoA dehydrogenase, encoded by c0048.
- γ-butyrobetainyl-CoA + L-carnitine → (R)-carnitinyl-CoA + γ-butyrobetaine in the cytosol. Crotonobetainyl-CoA:carnitine CoA-transferase, encoded by c0047.

Genes: c0045, c0048, c0046, c0047

Subsystem: L-carnitine degradation I